BF_SR (itsamit/BovineGut): Drug metabolism - other enzymes
Organism: an organism or community that the file does not name
5 reactions and 7 genes.
The model file names no subsystems; reactions are grouped by the subsystem or pathway that their identifiers have in BiGG, VMH, KEGG or MetaCyc, so a group may be only a fragment of its pathway.

1. 5 fluorouridine monophosphate diphosphate phospho alpha D ribosyl transferase (rxn11759_c0sr), EC 2.4.2.10
   5-FU + PRPP <-> 5-Fluorouridine monophosphate + PPi  (c0sr)
   Genes: fig|6666666.1104745.peg.1621

2. 5'-deoxy-5-fluorocytidine aminohydrolase (rxn11749_c0sr), EC 3.5.4.5
   5'-Deoxy-5-fluorocytidine + H2O + H+ <-> Doxifluridine + NH3  (c0sr)
   Genes: fig|6666666.1104745.peg.1203

3. 5,6-dihydro-5-fluorouracil amidohydrolase (rxn11755_c0bf), EC 3.5.2.2
   5-Fluorodihydrouracil + H2O <-> 2-Fluoro-3-ureidopropionic acid + H+  (c0bf)
   Genes: fig|6666666.1032887.peg.253 or fig|6666666.1032887.peg.987

4. 5 fluorouridine monophosphate diphosphate phospho alpha D ribosyl transferase (rxn11759_c0bf), EC 2.4.2.10
   5-FU + PRPP <-> 5-Fluorouridine monophosphate + PPi  (c0bf)
   Genes: fig|6666666.1032887.peg.2703 or fig|6666666.1032887.peg.3912

5. 5'-deoxy-5-fluorocytidine aminohydrolase (rxn11749_c0bf), EC 3.5.4.5
   5'-Deoxy-5-fluorocytidine + H2O + H+ <-> Doxifluridine + NH3  (c0bf)
   Genes: fig|6666666.1032887.peg.3054

Genes: fig|6666666.1104745.peg.1621, fig|6666666.1104745.peg.1203, fig|6666666.1032887.peg.253, fig|6666666.1032887.peg.987, fig|6666666.1032887.peg.2703, fig|6666666.1032887.peg.3912, fig|6666666.1032887.peg.3054